# Microbial metabolism in diverse environments - Cobetia marina (part 2 of 2)
KEGG pathway cmai01120
Organism: Cobetia marina (Prokaryotes > Bacteria > other Gammaproteobacteria > Cobetia)
Projected from a reference pathway through KEGG orthologs, so not all of it need apply to this organism.

## Further reactions
- Uroporphyrinogen III <=> Precorrin 2. 2 S-Adenosyl-L-methionine + Uroporphyrinogen III <=> 2 S-Adenosyl-L-homocysteine + Precorrin 2 (R03194, EC 2.1.1.107). Catalysed by uroporphyrin-III C-methyltransferase: BFX80_13230; uroporphyrin-III C-methyltransferase: BFX80_16610.
- Isocitrate <=> Glyoxylate. Isocitrate <=> Succinate + Glyoxylate (R00479, EC 4.1.3.1). Catalysed by isocitrate/methylisocitrate lyase: BFX80_03560.
- 3-Phospho-D-glycerate <=> 3-Phosphonooxypyruvate. 3-Phospho-D-glycerate + NAD+ <=> 3-Phosphonooxypyruvate + NADH + H+ (R01513, EC 1.1.1.95). Catalysed by D-3-phosphoglycerate dehydrogenase / 2-oxoglutarate reductase: BFX80_16950.
- Glycerone phosphate <=> Methylglyoxal. Glycerone phosphate <=> Methylglyoxal + Orthophosphate (R01016, EC 4.2.3.3). Catalysed by methylglyoxal synthase: BFX80_12935.
- D-Fructose 6-phosphate <=> D-Fructose 1,6-bisphosphate. Diphosphate + D-Fructose 6-phosphate <=> Orthophosphate + D-Fructose 1,6-bisphosphate (R00764, EC 2.7.1.90). Catalysed by ATP-dependent phosphofructokinase / diphosphate-dependent phosphofructokinase: BFX80_13070.
- D-Ribose 5-phosphate <=> 5-Phospho-alpha-D-ribose 1-diphosphate. ATP + D-Ribose 5-phosphate <=> AMP + 5-Phospho-alpha-D-ribose 1-diphosphate (R01049, EC 2.7.6.1). Catalysed by ribose-phosphate pyrophosphokinase: BFX80_13895.
- Glutaconyl-1-CoA <=> Crotonoyl-CoA. Glutaconyl-1-CoA <=> Crotonoyl-CoA + CO2 (R03028, EC 1.3.8.6, 7.2.4.5). Catalysed by carboxybiotin decarboxylase: BFX80_01990.
- Hydrogen sulfide + O-Acetyl-L-serine <=> Acetate + L-Cysteine. O-Acetyl-L-serine + Hydrogen sulfide <=> L-Cysteine + Acetate (R00897, EC 2.5.1.47). Catalysed by cysteine synthase: BFX80_03170, BFX80_14435.
- L-Serine <=> 5,10-Methylenetetrahydromethanopterin. L-Serine + 5,6,7,8-Tetrahydromethanopterin <=> 5,10-Methylenetetrahydromethanopterin + Glycine + H2O (R09099, EC 2.1.2.1). Catalysed by glycine hydroxymethyltransferase: glyA.
- 2-Phospho-D-glycerate <=> 3-Phospho-D-glycerate (R01518, EC 5.4.2.12). Catalysed by 2,3-bisphosphoglycerate-independent phosphoglycerate mutase: BFX80_17010.
- 6-Phospho-D-gluconate <=> 6-Phospho-2-dehydro-D-gluconate. 6-Phospho-D-gluconate + NAD+ <=> 6-Phospho-2-dehydro-D-gluconate + NADH + H+ (R02032, EC 1.1.1.43). Catalysed by phosphogluconate 2-dehydrogenase: BFX80_06870.
- 6-Phospho-D-gluconate <=> 6-Phospho-2-dehydro-D-gluconate. 6-Phospho-D-gluconate + NADP+ <=> 6-Phospho-2-dehydro-D-gluconate + NADPH + H+ (R02034, EC 1.1.1.43). Catalysed by phosphogluconate 2-dehydrogenase: BFX80_06870.
- alpha-D-Glucose 6-phosphate <=> beta-D-Fructose 6-phosphate (R02740, EC 5.3.1.9). Catalysed by glucose-6-phosphate isomerase: BFX80_03995, BFX80_05730.
- Homogentisate <=> 4-Maleylacetoacetate. Homogentisate + Oxygen <=> 4-Maleylacetoacetate (R02519, EC 1.13.11.5). Catalysed by homogentisate 1,2-dioxygenase: BFX80_07935.
- 4-Maleylacetoacetate <=> 4-Fumarylacetoacetate (R03181, EC 5.2.1.2). Catalysed by maleylacetoacetate isomerase: BFX80_07945.
- 4-Hydroxybenzoate <=> Phenol. 4-Hydroxybenzoate <=> Phenol + CO2 (R01238, EC 4.1.1.61). Catalysed by flavin prenyltransferase: BFX80_13060.
- Formate <=> CO2. Formate + NAD+ <=> H+ + CO2 + NADH (R00519, EC 1.17.1.9). Catalysed by formate dehydrogenase major subunit: BFX80_09445; formate dehydrogenase iron-sulfur subunit: BFX80_09450; formate dehydrogenase beta subunit: BFX80_14985.
- 4-Hydroxybenzoate <=> 4-Hydroxybenzoyl-CoA. 4-Hydroxybenzoyl-CoA + H2O <=> 4-Hydroxybenzoate + CoA (R01301, EC 3.1.2.23). Catalysed by 4-hydroxybenzoyl-CoA thioesterase: BFX80_09195.
- Formaldehyde <=> Formate. Formaldehyde + NAD+ + H2O <=> Formate + NADH + H+ (R00604, EC 1.2.1.46). Catalysed by glutathione-independent formaldehyde dehydrogenase: BFX80_05030.
- S-(Hydroxymethyl)glutathione <=> S-Formylglutathione. S-(Hydroxymethyl)glutathione + NAD+ <=> S-Formylglutathione + NADH + H+ (R06983, EC 1.1.1.284). Catalysed by S-(hydroxymethyl)glutathione dehydrogenase / alcohol dehydrogenase: BFX80_15050.
- S-Formylglutathione <=> Formate. S-Formylglutathione + H2O <=> Formate + Glutathione (R00527, EC 3.1.2.12). Catalysed by S-formylglutathione hydrolase: BFX80_15045.
- Methylamine <=> N-Methyl-L-glutamate. Methylamine + L-Glutamate <=> Ammonia + N-Methyl-L-glutamate (R01586, EC 2.1.1.21). Catalysed by methylamine---glutamate N-methyltransferase subunit A: BFX80_10315; methylamine---glutamate N-methyltransferase subunit B: BFX80_10310; methylamine---glutamate N-methyltransferase subunit C: BFX80_10305.
- D-Gluconic acid <=> 6-Phospho-D-gluconate. ATP + D-Gluconic acid <=> ADP + 6-Phospho-D-gluconate (R01737, EC 2.7.1.12). Catalysed by gluconokinase: BFX80_03145.
- 2-Keto-D-gluconic acid <=> 6-Phospho-2-dehydro-D-gluconate. ATP + 2-Keto-D-gluconic acid <=> ADP + 6-Phospho-2-dehydro-D-gluconate (R02658, EC 2.7.1.13). Catalysed by dehydrogluconokinase: BFX80_06875.
- 2-Dehydro-3-deoxy-D-gluconate <=> (4S)-4,6-Dihydroxy-2,5-dioxohexanoate. 2-Dehydro-3-deoxy-D-gluconate + NAD+ <=> (4S)-4,6-Dihydroxy-2,5-dioxohexanoate + NADH + H+ (R01542, EC 1.1.1.127). Catalysed by 2-dehydro-3-deoxy-D-gluconate 5-dehydrogenase: BFX80_10475.
- L-Aspartate 4-semialdehyde <=> (2S,4S)-4-Hydroxy-2,3,4,5-tetrahydrodipicolinate. L-Aspartate 4-semialdehyde + Pyruvate <=> (2S,4S)-4-Hydroxy-2,3,4,5-tetrahydrodipicolinate + H2O (R10147, EC 4.3.3.7). Catalysed by 4-hydroxy-tetrahydrodipicolinate synthase: BFX80_02425.
- L-2,4-Diaminobutanoate <=> 1,3-Diaminopropane. L-2,4-Diaminobutanoate <=> 1,3-Diaminopropane + CO2 (R07650, EC 4.1.1.86). Catalysed by L-2,4-diaminobutyrate decarboxylase: BFX80_14855.
- Ectoine <=> 5-Hydroxyectoine. Ectoine + 2-Oxoglutarate + Oxygen <=> 5-Hydroxyectoine + Succinate + CO2 (R08050, EC 1.14.11.55). Catalysed by ectoine hydroxylase: BFX80_16135.
- 5-Hydroxyectoine <=> (2S,3S)-2-Acetamido-3-hydroxy-4-aminobutyrate. 5-Hydroxyectoine + H2O <=> (2S,3S)-2-Acetamido-3-hydroxy-4-aminobutyrate (R13638, EC 3.5.4.44). Catalysed by ectoine hydrolase: BFX80_03185.
- 3-Hydroxypimeloyl-CoA <=> 3-Oxopimeloyl-CoA. 3-Hydroxypimeloyl-CoA + NAD+ <=> 3-Oxopimeloyl-CoA + NADH + H+ (R05305, EC 1.1.1.35). Catalysed by 3-hydroxyacyl-CoA dehydrogenase / enoyl-CoA hydratase / 3-hydroxybutyryl-CoA epimerase / enoyl-CoA isomerase: BFX80_14165.
- 3-Oxopimeloyl-CoA <=> Glutaryl-CoA. 3-Oxopimeloyl-CoA + CoA <=> Glutaryl-CoA + Acetyl-CoA (R05586, EC 2.3.1.16). Catalysed by acetyl-CoA acyltransferase: fadA.
- Xanthine <=> Urate. Xanthine + NAD+ + H2O <=> Urate + NADH + H+ (R02103, EC 1.17.1.4). Catalysed by xanthine dehydrogenase small subunit: BFX80_09580; xanthine dehydrogenase large subunit: BFX80_09585.
- 5-Hydroxyisourate <=> 5-Hydroxy-2-oxo-4-ureido-2,5-dihydro-1H-imidazole-5-carboxylate. 5-Hydroxyisourate + H2O <=> 5-Hydroxy-2-oxo-4-ureido-2,5-dihydro-1H-imidazole-5-carboxylate (R06601, EC 3.5.2.17). Catalysed by 5-hydroxyisourate hydrolase: BFX80_09715.
- (S)-Allantoin <=> Allantoate. (S)-Allantoin + H2O <=> Allantoate (R02425, EC 3.5.2.5). Catalysed by allantoinase: BFX80_09530.
- Urea <=> HCO3- + Ammonia. Urea + 2 H2O <=> HCO3- + 2 Ammonia (R13420, EC 3.5.1.5). Catalysed by urease subunit alpha: BFX80_06330; urease subunit beta: BFX80_06325; urease subunit gamma: BFX80_06320.
- Ammonia <=> L-Glutamine. ATP + L-Glutamate + Ammonia <=> ADP + Orthophosphate + L-Glutamine (R00253, EC 6.3.1.2). Catalysed by glutamine synthetase: BFX80_00315, BFX80_10320, BFX80_13810, BFX80_13820.
- Allantoate <=> (S)-Ureidoglycine. Allantoate + H2O <=> (S)-Ureidoglycine + Ammonia + CO2 (R02423, EC 3.5.3.9). Catalysed by allantoate deiminase: BFX80_09725.
- (S)-Allantoin <=> (R)(-)-Allantoin (R03925, EC 5.1.99.3). Catalysed by allantoin racemase: BFX80_00400.
- Acrylic acid <=> Acrylamide. Acrylic acid + Ammonia <=> Acrylamide + H2O (R05551, EC 3.5.1.4). Catalysed by amidase: BFX80_09535.
- 3'-Phosphoadenylyl sulfate <=> Adenylyl sulfate. 3'-Phosphoadenylyl sulfate + H2O <=> Adenylyl sulfate + Orthophosphate (R00508, EC 3.1.3.7). Catalysed by 3'(2'), 5'-bisphosphate nucleotidase: BFX80_05090, BFX80_06665.
- O-Succinyl-L-homoserine + Hydrogen sulfide <=> L-Homocysteine + Succinate (R01288, EC 2.5.1.-). Catalysed by O-succinylhomoserine sulfhydrylase: BFX80_12040.
- Hydrogen sulfide <=> Polysulfide. n Hydrogen sulfide + n Quinone <=> Polysulfide + n Hydroquinone (R10152, EC 1.8.5.4). Catalysed by sulfide:quinone oxidoreductase: BFX80_08175.
- Thiosulfate <=> Sulfite. Thiosulfate + Cyanide ion <=> Sulfite + Thiocyanate (R01931, EC 2.8.1.1). Catalysed by thiosulfate/3-mercaptopyruvate sulfurtransferase: BFX80_05785, BFX80_12635; thiosulfate sulfurtransferase: BFX80_02180.
- Parapyruvate <=> Pyruvate. Parapyruvate <=> 2 Pyruvate (R00008, EC 4.1.3.17). Catalysed by 4-hydroxy-4-methyl-2-oxoglutarate aldolase: BFX80_08230.
- D-Glucose 1-phosphate <=> UDP-glucose. UTP + D-Glucose 1-phosphate <=> Diphosphate + UDP-glucose (R00289, EC 2.7.7.9). Catalysed by UTP--glucose-1-phosphate uridylyltransferase: BFX80_09140.
- UDP-glucose <=> UDP-glucuronate. UDP-glucose + H2O + 2 NAD+ <=> UDP-glucuronate + 2 NADH + 2 H+ (R00286, EC 1.1.1.22). Catalysed by UDPglucose 6-dehydrogenase: BFX80_05100, BFX80_06020, BFX80_06590, BFX80_09135.
- 4-Carboxy-4-hydroxy-2-oxoadipate <=> Pyruvate + Oxaloacetate. 4-Carboxy-4-hydroxy-2-oxoadipate <=> Oxaloacetate + Pyruvate (R00350, EC 4.1.3.17). Catalysed by 4-hydroxy-4-methyl-2-oxoglutarate aldolase: BFX80_08230.
- O-Phospho-L-serine <=> L-Serine. O-Phospho-L-serine + H2O <=> L-Serine + Orthophosphate (R00582, EC 3.1.3.3). Catalysed by phosphoserine phosphatase: BFX80_05750.
- Ethanol <=> Acetaldehyde. Ethanol + NADP+ <=> Acetaldehyde + NADPH + H+ (R00746, EC 1.1.1.2). Catalysed by alcohol dehydrogenase (NADP+): BFX80_07800.
- Ethanol <=> Acetaldehyde. Ethanol + NAD+ <=> Acetaldehyde + NADH + H+ (R00754, EC 1.1.1.1). Catalysed by S-(hydroxymethyl)glutathione dehydrogenase / alcohol dehydrogenase: BFX80_15050; alcohol dehydrogenase, propanol-preferring: BFX80_14705.
- D-Fructose 1-phosphate <=> Glycerone phosphate. D-Fructose 1-phosphate <=> Glycerone phosphate + D-Glyceraldehyde (R02568, EC 4.1.2.13). Catalysed by fructose-bisphosphate aldolase, class II: BFX80_00365.
- beta-D-Glucose <=> beta-D-Glucose 6-phosphate. ATP + beta-D-Glucose <=> ADP + beta-D-Glucose 6-phosphate (R01600, EC 2.7.1.2). Catalysed by glucokinase: BFX80_04005.
- alpha-D-Glucose <=> alpha-D-Glucose 6-phosphate. ATP + alpha-D-Glucose <=> ADP + alpha-D-Glucose 6-phosphate (R01786, EC 2.7.1.2). Catalysed by glucokinase: BFX80_04005.
- D-Glucose 1-phosphate <=> alpha-D-Glucose 6-phosphate (R00959, EC 5.4.2.2). Catalysed by phosphomannomutase / phosphoglucomutase: BFX80_01475.
- Butanoyl-CoA <=> Crotonoyl-CoA. Butanoyl-CoA + NAD+ <=> Crotonoyl-CoA + NADH + H+ (R01171, EC 1.3.1.44). Catalysed by enoyl-[acyl-carrier protein] reductase / trans-2-enoyl-CoA reductase (NAD+): BFX80_02885.
- myo-Inositol <=> 2,4,6/3,5-Pentahydroxycyclohexanone. myo-Inositol + NAD+ <=> 2,4,6/3,5-Pentahydroxycyclohexanone + NADH + H+ (R01183, EC 1.1.1.18). Catalysed by myo-inositol 2-dehydrogenase / D-chiro-inositol 1-dehydrogenase: BFX80_10725.
- 2,4,6/3,5-Pentahydroxycyclohexanone <=> 3D-3,5/4-Trihydroxycyclohexane-1,2-dione. 2,4,6/3,5-Pentahydroxycyclohexanone <=> 3D-3,5/4-Trihydroxycyclohexane-1,2-dione + H2O (R02782, EC 4.2.1.44). Catalysed by inosose dehydratase: BFX80_10760, BFX80_10790.
- 3D-3,5/4-Trihydroxycyclohexane-1,2-dione <=> 5-Deoxy-D-glucuronate. 3D-3,5/4-Trihydroxycyclohexane-1,2-dione + H2O <=> 5-Deoxy-D-glucuronate (R08603, EC 3.7.1.22). Catalysed by 3D-(3,5/4)-trihydroxycyclohexane-1,2-dione acylhydrolase (decyclizing): BFX80_10755, BFX80_10800.
- 5-Deoxy-D-glucuronate <=> 2-Deoxy-5-keto-D-gluconic acid (R08503, EC 5.3.1.30). Catalysed by 5-deoxy-glucuronate isomerase: BFX80_10720.
- 2-Deoxy-5-keto-D-gluconic acid <=> 2-Deoxy-5-keto-D-gluconic acid 6-phosphate. 2-Deoxy-5-keto-D-gluconic acid + ATP <=> 2-Deoxy-5-keto-D-gluconic acid 6-phosphate + ADP (R05661, EC 2.7.1.92). Catalysed by 5-dehydro-2-deoxygluconokinase: BFX80_10750.
- Cholesterol <=> Cholest-4-en-3-one. Cholesterol + Oxygen <=> Cholest-4-en-3-one + Hydrogen peroxide (R01459, EC 1.1.3.6). Catalysed by cholesterol oxidase: BFX80_08355.
- Pyridoxamine <=> Pyridoxal. Pyridoxamine + H2O + Oxygen <=> Pyridoxal + Ammonia + Hydrogen peroxide (R01710, EC 1.4.3.5). Catalysed by pyridoxamine 5'-phosphate oxidase: BFX80_09365.
- Pyridoxine <=> Pyridoxal. Pyridoxine + Oxygen <=> Pyridoxal + Hydrogen peroxide (R01711, EC 1.4.3.5). Catalysed by pyridoxamine 5'-phosphate oxidase: BFX80_09365.
- L-Homoserine <=> O-Phospho-L-homoserine. ATP + L-Homoserine <=> ADP + O-Phospho-L-homoserine (R01771, EC 2.7.1.39). Catalysed by homoserine kinase type II: BFX80_16120.
- O-Phospho-L-homoserine <=> L-Threonine. O-Phospho-L-homoserine + H2O <=> L-Threonine + Orthophosphate (R01466, EC 4.2.3.1). Catalysed by threonine synthase: BFX80_01325.
- L-Threonine <=> Glycine. L-Threonine <=> Glycine + Acetaldehyde (R00751, EC 4.1.2.48). Catalysed by threonine aldolase: BFX80_15650.
- L-Homoserine <=> L-Aspartate 4-semialdehyde. L-Homoserine + NAD+ <=> L-Aspartate 4-semialdehyde + NADH + H+ (R01773, EC 1.1.1.3). Catalysed by homoserine dehydrogenase: BFX80_01320.
- L-Homoserine <=> L-Aspartate 4-semialdehyde. L-Homoserine + NADP+ <=> L-Aspartate 4-semialdehyde + NADPH + H+ (R01775, EC 1.1.1.3). Catalysed by homoserine dehydrogenase: BFX80_01320.
- L-Homoserine <=> O-Succinyl-L-homoserine. Succinyl-CoA + L-Homoserine <=> CoA + O-Succinyl-L-homoserine (R01777, EC 2.3.1.46). Catalysed by homoserine O-acetyltransferase/O-succinyltransferase: BFX80_16335.
- (S)-Lactaldehyde <=> (S)-Lactate. (S)-Lactaldehyde + NAD+ + H2O <=> (S)-Lactate + NADH + H+ (R01446, EC 1.2.1.22). Catalysed by lactaldehyde dehydrogenase / glycolaldehyde dehydrogenase: BFX80_10605.
- (4R,7R)-4-Isopropenyl-7-methyl-2-oxo-oxepanone <=> (3R)-6-Hydroxy-3-isopropenyl-heptanoate. (4R,7R)-4-Isopropenyl-7-methyl-2-oxo-oxepanone + H2O <=> (3R)-6-Hydroxy-3-isopropenyl-heptanoate (R06390, EC 3.1.1.83). Catalysed by epsilon-lactone hydrolase: BFX80_05265.
- epsilon-Caprolactone <=> 6-Hydroxyhexanoic acid. epsilon-Caprolactone + H2O <=> 6-Hydroxyhexanoic acid (R03751, EC 3.1.1.83). Catalysed by epsilon-lactone hydrolase: BFX80_05265.
- N-Succinyl-LL-2,6-diaminoheptanedioate <=> LL-2,6-Diaminoheptanedioate. N-Succinyl-LL-2,6-diaminoheptanedioate + H2O <=> Succinate + LL-2,6-Diaminoheptanedioate (R02734, EC 3.5.1.18). Catalysed by succinyl-diaminopimelate desuccinylase: BFX80_01585.
- LL-2,6-Diaminoheptanedioate <=> meso-2,6-Diaminoheptanedioate (R02735, EC 5.1.1.7). Catalysed by diaminopimelate epimerase: BFX80_16640.
- meso-2,6-Diaminoheptanedioate <=> L-Lysine. meso-2,6-Diaminoheptanedioate <=> L-Lysine + CO2 (R00451, EC 4.1.1.20). Catalysed by diaminopimelate decarboxylase: BFX80_16635.
- D-Fructose <=> D-Fructose 1-phosphate. Protein N(pi)-phospho-L-histidine + D-Fructose <=> Protein histidine + D-Fructose 1-phosphate (R03232, EC 2.7.1.202). Catalysed by fructose PTS system EIIBC or EIIC component: BFX80_03100.
- 2-Carboxy-2,5-dihydro-5-oxofuran-2-acetate <=> 2-Oxo-2,3-dihydrofuran-5-acetate. 2-Carboxy-2,5-dihydro-5-oxofuran-2-acetate <=> 2-Oxo-2,3-dihydrofuran-5-acetate + CO2 (R03470, EC 4.1.1.44). Catalysed by 4-carboxymuconolactone decarboxylase: BFX80_06125.
- 3-Hydroxy-3-(4-methylpent-3-en-1-yl)glutaryl-CoA <=> 7-Methyl-3-oxo-6-octenoyl-CoA. 3-Hydroxy-3-(4-methylpent-3-en-1-yl)glutaryl-CoA <=> 7-Methyl-3-oxo-6-octenoyl-CoA + Acetate (R08090, EC 4.1.3.4). Catalysed by hydroxymethylglutaryl-CoA lyase: BFX80_04655.
- 7-Methyl-3-oxo-6-octenoyl-CoA <=> 5-Methylhex-4-enoyl-CoA + Acetyl-CoA. 7-Methyl-3-oxo-6-octenoyl-CoA + CoA <=> 5-Methylhex-4-enoyl-CoA + Acetyl-CoA (R08091, EC 2.3.1.16). Catalysed by acetyl-CoA acyltransferase: fadA.
- (2E)-5-Methylhexa-2,4-dienoyl-CoA <=> 3-Hydroxy-5-methylhex-4-enoyl-CoA. (2E)-5-Methylhexa-2,4-dienoyl-CoA + H2O <=> 3-Hydroxy-5-methylhex-4-enoyl-CoA (R08093, EC 4.2.1.17). Catalysed by 3-hydroxyacyl-CoA dehydrogenase / enoyl-CoA hydratase / 3-hydroxybutyryl-CoA epimerase / enoyl-CoA isomerase: BFX80_14165.
- 3-Hydroxy-5-methylhex-4-enoyl-CoA <=> 5-Methyl-3-oxo-4-hexenoyl-CoA. 3-Hydroxy-5-methylhex-4-enoyl-CoA + NAD+ <=> 5-Methyl-3-oxo-4-hexenoyl-CoA + NADH + H+ (R08094, EC 1.1.1.35). Catalysed by 3-hydroxyacyl-CoA dehydrogenase / enoyl-CoA hydratase / 3-hydroxybutyryl-CoA epimerase / enoyl-CoA isomerase: BFX80_14165.
- 5-Methyl-3-oxo-4-hexenoyl-CoA <=> 3-Methylcrotonyl-CoA. 5-Methyl-3-oxo-4-hexenoyl-CoA + CoA <=> 3-Methylcrotonyl-CoA + Acetyl-CoA (R08095, EC 2.3.1.16). Catalysed by acetyl-CoA acyltransferase: fadA.
- O-Phospho-L-serine <=> 3-Phosphonooxypyruvate. O-Phospho-L-serine + 2-Oxoglutarate <=> 3-Phosphonooxypyruvate + L-Glutamate (R04173, EC 2.6.1.52). Catalysed by phosphoserine aminotransferase: BFX80_03825.
- 2,3,4,5-Tetrahydrodipicolinate <=> (2S,4S)-4-Hydroxy-2,3,4,5-tetrahydrodipicolinate. 2,3,4,5-Tetrahydrodipicolinate + NAD+ + H2O <=> (2S,4S)-4-Hydroxy-2,3,4,5-tetrahydrodipicolinate + NADH + H+ (R04198, EC 1.17.1.8). Catalysed by 4-hydroxy-tetrahydrodipicolinate reductase: BFX80_16515.
- 2,3,4,5-Tetrahydrodipicolinate <=> (2S,4S)-4-Hydroxy-2,3,4,5-tetrahydrodipicolinate. 2,3,4,5-Tetrahydrodipicolinate + NADP+ + H2O <=> (2S,4S)-4-Hydroxy-2,3,4,5-tetrahydrodipicolinate + NADPH + H+ (R04199, EC 1.17.1.8). Catalysed by 4-hydroxy-tetrahydrodipicolinate reductase: BFX80_16515.
- Protoanemonin <=> cis-Acetylacrylate. Protoanemonin + H2O <=> cis-Acetylacrylate (R05510, EC 3.1.1.45). Catalysed by carboxymethylenebutenolidase: BFX80_06170.
- 2,3,4,5-Tetrahydrodipicolinate <=> N-Succinyl-2-L-amino-6-oxoheptanedioate. Succinyl-CoA + 2,3,4,5-Tetrahydrodipicolinate + H2O <=> CoA + N-Succinyl-2-L-amino-6-oxoheptanedioate (R04365, EC 2.3.1.117). Catalysed by 2,3,4,5-tetrahydropyridine-2,6-dicarboxylate N-succinyltransferase: BFX80_01590.
- N-Succinyl-LL-2,6-diaminoheptanedioate <=> N-Succinyl-2-L-amino-6-oxoheptanedioate. N-Succinyl-LL-2,6-diaminoheptanedioate + 2-Oxoglutarate <=> N-Succinyl-2-L-amino-6-oxoheptanedioate + L-Glutamate (R04475, EC 2.6.1.17). Catalysed by N-succinyldiaminopimelate aminotransferase: BFX80_01600.
- cis-4-Carboxymethylenebut-2-en-4-olide <=> 2-Maleylacetate. cis-4-Carboxymethylenebut-2-en-4-olide + H2O <=> 2-Maleylacetate (R03893, EC 3.1.1.45). Catalysed by carboxymethylenebutenolidase: BFX80_06170.
- Chloroacetaldehyde <=> Chloroacetic acid. Chloroacetaldehyde + NAD+ + H2O <=> Chloroacetic acid + NADH + H+ (R05286, EC 1.2.1.3). Catalysed by aldehyde dehydrogenase (NAD+): BFX80_06960, BFX80_09920, BFX80_10625.
- Chloroacetic acid <=> Glycolate. Chloroacetic acid + H2O <=> Glycolate + Hydrochloric acid (R05287, EC 3.8.1.2). Catalysed by 2-haloacid dehalogenase: BFX80_06205, BFX80_11730.
- trans-3-Chloro-2-propene-1-ol <=> trans-3-Chloroallyl aldehyde. trans-3-Chloro-2-propene-1-ol + NAD+ <=> trans-3-Chloroallyl aldehyde + NADH + H+ (R05233, EC 1.1.1.1). Catalysed by S-(hydroxymethyl)glutathione dehydrogenase / alcohol dehydrogenase: BFX80_15050; alcohol dehydrogenase, propanol-preferring: BFX80_14705.
- trans-3-Chloroallyl aldehyde <=> trans-3-Chloroacrylic acid. trans-3-Chloroallyl aldehyde + H2O <=> trans-3-Chloroacrylic acid + 2 H+ (R05237, EC 1.2.1.3). Catalysed by aldehyde dehydrogenase (NAD+): BFX80_06960, BFX80_09920, BFX80_10625.
- cis-3-Chloro-2-propene-1-ol <=> cis-3-Chloroallyl aldehyde. cis-3-Chloro-2-propene-1-ol + NAD+ <=> cis-3-Chloroallyl aldehyde + NADH + H+ (R05234, EC 1.1.1.1). Catalysed by S-(hydroxymethyl)glutathione dehydrogenase / alcohol dehydrogenase: BFX80_15050; alcohol dehydrogenase, propanol-preferring: BFX80_14705.
- cis-3-Chloroallyl aldehyde <=> cis-3-Chloroacrylic acid. cis-3-Chloroallyl aldehyde + H2O <=> cis-3-Chloroacrylic acid + 2 H+ (R05238, EC 1.2.1.3). Catalysed by aldehyde dehydrogenase (NAD+): BFX80_06960, BFX80_09920, BFX80_10625.
- Benzoylacetyl-CoA <=> Benzoyl-CoA. Benzoylacetyl-CoA + CoA <=> Benzoyl-CoA + Acetyl-CoA (R05506, EC 2.3.1.16). Catalysed by acetyl-CoA acyltransferase: fadA.
- cis-2-Chloro-4-carboxymethylenebut-2-en-1,4-olide <=> 2-Chloromaleylacetate. cis-2-Chloro-4-carboxymethylenebut-2-en-1,4-olide + H2O <=> 2-Chloromaleylacetate (R05511, EC 3.1.1.45). Catalysed by carboxymethylenebutenolidase: BFX80_06170.
- trans-4-Carboxymethylenebut-2-en-4-olide <=> 2-Maleylacetate. trans-4-Carboxymethylenebut-2-en-4-olide + H2O <=> 2-Maleylacetate (R06838, EC 3.1.1.45). Catalysed by carboxymethylenebutenolidase: BFX80_06170.
- Urea-1-carboxylate <=> CO2. Urea-1-carboxylate + H2O <=> 2 CO2 + 2 Ammonia (R00005, EC 3.5.1.54). Catalysed by allophanate hydrolase: BFX80_07545.
- D-Mannonate <=> 2-Dehydro-3-deoxy-D-gluconate. D-Mannonate <=> 2-Dehydro-3-deoxy-D-gluconate + H2O (R05606, EC 4.2.1.8). Catalysed by mannonate dehydratase: BFX80_06845.
- Trimethylamine N-oxide <=> Trimethylamine. Trimethylamine + NADPH + H+ + Oxygen <=> Trimethylamine N-oxide + NADP+ + H2O (R05623, EC 1.14.13.148). Catalysed by trimethylamine monooxygenase: BFX80_07300, BFX80_07330.
- (4S,7R)-4-Isopropenyl-7-methyl-2-oxo-oxepanone <=> (3S)-6-Hydroxy-3-isopropenyl-heptanoate. (4S,7R)-4-Isopropenyl-7-methyl-2-oxo-oxepanone + H2O <=> (3S)-6-Hydroxy-3-isopropenyl-heptanoate (R06392, EC 3.1.1.83). Catalysed by epsilon-lactone hydrolase: BFX80_05265.
- 2,5-Dichloro-carboxymethylenebut-2-en-4-olide <=> 2,5-Dichloro-4-oxohex-2-enedioate. 2,5-Dichloro-carboxymethylenebut-2-en-4-olide + H2O <=> 2,5-Dichloro-4-oxohex-2-enedioate (R06835, EC 3.1.1.45). Catalysed by carboxymethylenebutenolidase: BFX80_06170.
- 1-Hydroxymethylnaphthalene <=> 1-Naphthaldehyde. 1-Hydroxymethylnaphthalene + NAD+ <=> 1-Naphthaldehyde + NADH + H+ (R06917, EC 1.1.1.1). Catalysed by S-(hydroxymethyl)glutathione dehydrogenase / alcohol dehydrogenase: BFX80_15050; alcohol dehydrogenase, propanol-preferring: BFX80_14705.
- (2-Naphthyl)methanol <=> 2-Naphthaldehyde. (2-Naphthyl)methanol + NAD+ <=> 2-Naphthaldehyde + NADH + H+ (R06927, EC 1.1.1.1). Catalysed by S-(hydroxymethyl)glutathione dehydrogenase / alcohol dehydrogenase: BFX80_15050; alcohol dehydrogenase, propanol-preferring: BFX80_14705.
- 2-Phenylacetamide <=> Phenylacetic acid. 2-Phenylacetamide + H2O <=> Phenylacetic acid + Ammonia (R02540, EC 3.5.1.4). Catalysed by amidase: BFX80_09535.
- Phenylacetonitrile <=> Phenylacetic acid. Phenylacetonitrile + 2 H2O <=> Phenylacetic acid + Ammonia (R07855, EC 3.5.5.1). Catalysed by nitrilase: BFX80_16040.
- Benzonitrile <=> Benzoate. Benzonitrile + 2 H2O <=> Benzoate + Ammonia (R05591, EC 3.5.5.1). Catalysed by nitrilase: BFX80_16040.
- Benzamide <=> Benzoate. Benzamide + H2O <=> Benzoate + Ammonia (R05590, EC 3.5.1.4). Catalysed by amidase: BFX80_09535.
- Trinitrotoluene <=> 4-Hydroxylamino-2,6-dinitrotoluene. Trinitrotoluene + 2 NADPH + 2 H+ <=> 4-Hydroxylamino-2,6-dinitrotoluene + 2 NADP+ + H2O (R08014, EC 1.-.-.-). Catalysed by nitroreductase / dihydropteridine reductase: BFX80_09600; N-ethylmaleimide reductase: BFX80_16270.
- Trinitrotoluene <=> 4-Hydroxylamino-2,6-dinitrotoluene. Trinitrotoluene + 2 NADH + 2 H+ <=> 4-Hydroxylamino-2,6-dinitrotoluene + 2 NAD+ + H2O (R08017, EC 1.-.-.-). Catalysed by nitroreductase / dihydropteridine reductase: BFX80_09600; N-ethylmaleimide reductase: BFX80_16270.
- Trinitrotoluene <=> 2-Hydroxylamino-4,6-dinitrotoluene. Trinitrotoluene + 2 NADH + 2 H+ <=> 2-Hydroxylamino-4,6-dinitrotoluene + 2 NAD+ + H2O (R08042, EC 1.-.-.-). Catalysed by nitroreductase / dihydropteridine reductase: BFX80_09600; N-ethylmaleimide reductase: BFX80_16270.
- 5-Fluoromuconolactone <=> 2-Maleylacetate. 5-Fluoromuconolactone + H2O <=> 2-Maleylacetate + Hydrofluoric acid (R08120, EC 3.1.1.45). Catalysed by carboxymethylenebutenolidase: BFX80_06170.
- 4-Fluoromuconolactone <=> 2-Maleylacetate. 4-Fluoromuconolactone + H2O <=> 2-Maleylacetate + Hydrofluoric acid (R08121, EC 3.1.1.45). Catalysed by carboxymethylenebutenolidase: BFX80_06170.
- 2,3,5-Trichlorodienelactone <=> 2,3,5-Trichloromaleylacetate. 2,3,5-Trichlorodienelactone + H2O <=> 2,3,5-Trichloromaleylacetate (R09136, EC 3.1.1.45). Catalysed by carboxymethylenebutenolidase: BFX80_06170.
- 3-Chloro-2-methyldienelactone <=> 3-Chloro-2-methylmaleylacetate. 3-Chloro-2-methyldienelactone + H2O <=> 3-Chloro-2-methylmaleylacetate (R09220, EC 3.1.1.45). Catalysed by carboxymethylenebutenolidase: BFX80_06170.
- 2-Chloro-5-methyl-cis-dienelactone <=> 2-Chloro-5-methylmaleylacetate. 2-Chloro-5-methyl-cis-dienelactone + H2O <=> 2-Chloro-5-methylmaleylacetate (R09222, EC 3.1.1.45). Catalysed by carboxymethylenebutenolidase: BFX80_06170.
- 1D-chiro-Inositol <=> 1-Keto-D-chiro-inositol. 1D-chiro-Inositol + NAD+ <=> 1-Keto-D-chiro-inositol + NADH + H+ (R09951, EC 1.1.1.369). Catalysed by myo-inositol 2-dehydrogenase / D-chiro-inositol 1-dehydrogenase: BFX80_10725.
- Oxamate <=> Ammonia + Oxalate. Oxamate + H2O <=> Oxalate + Ammonia (R11617, EC 3.5.1.126). Catalysed by oxamate amidohydrolase: BFX80_09655.
- 3,24-Dioxocholest-4-en-26-oyl-CoA <=> 3-Oxochol-4-en-24-oyl-CoA. 3,24-Dioxocholest-4-en-26-oyl-CoA + CoA <=> 3-Oxochol-4-en-24-oyl-CoA + Propanoyl-CoA (R13467, EC 2.3.1.16). Catalysed by acetyl-CoA acyltransferase: fadA.
- 3,22-Dioxochol-4-en-24-oyl-CoA <=> 3-Oxopregnene-20-carboxyl-CoA. 3,22-Dioxochol-4-en-24-oyl-CoA + CoA <=> 3-Oxopregnene-20-carboxyl-CoA + Acetyl-CoA (R13471, EC 2.3.1.16). Catalysed by acetyl-CoA acyltransferase: fadA.
- 3-[(3aS,4S,5R,7aS)-5-Hydroxy-7a-methyl-1-oxooctahydro-1H-inden-4-yl]-3-oxopropanoyl-CoA <=> (3aS,4S,5R,7aS)-5-Hydroxy-7a-methyl-1-oxooctahydro-1H-indene-4-carboxyl-CoA + Acetyl-CoA. 3-[(3aS,4S,5R,7aS)-5-Hydroxy-7a-methyl-1-oxooctahydro-1H-inden-4-yl]-3-oxopropanoyl-CoA + CoA <=> (3aS,4S,5R,7aS)-5-Hydroxy-7a-methyl-1-oxooctahydro-1H-indene-4-carboxyl-CoA + Acetyl-CoA (R13479, EC 2.3.1.16). Catalysed by acetyl-CoA acyltransferase: fadA.
- 9-Carboxy-6-methyl-3,7-dioxononanoyl-CoA <=> 7-Carboxy-4-methyl-5-oxoheptanoyl-CoA. 9-Carboxy-6-methyl-3,7-dioxononanoyl-CoA + CoA <=> 7-Carboxy-4-methyl-5-oxoheptanoyl-CoA + Acetyl-CoA (R13483, EC 2.3.1.16). Catalysed by acetyl-CoA acyltransferase: fadA.

## Other genes on the map
- BFX80_07150: pectin degradation protein [K26933; EC 4.2.99.25]

## Modules complete in this genome
- Ectoine biosynthesis, aspartate => ectoine (M00033)
- Pentose phosphate pathway (Pentose phosphate cycle) (M00004)
- Pentose phosphate pathway, oxidative phase, glucose-6P => ribulose-5P (M00006)
- Pentose phosphate pathway, non-oxidative phase, fructose-6P => ribose-5P (M00007)
- Entner-Doudoroff pathway, glucose-6P => glyceraldehyde-3P + pyruvate (M00008)
- Phosphate acetyltransferase-acetate kinase pathway, acetyl-CoA => acetate (M00579)
- Dimethylsulfoniopropionate (DMSP) degradation, cleavage pathway, DMSP => acetyl-CoA (M00991)
- Methylcitrate cycle (M00982)
